De Novo Triacylglycerol Biosynthesis TG(14:1(9Z)/20:3(8Z,11Z,14Z)/20:1(11Z)) (SMP0032583, PW033483)

Organism: Homo sapiens
Category: Metabolite Pathway / Metabolic

Description:
A triglyceride (TG, triacylglycerol, TAG, or triacylglyceride) is an ester derived from glycerol and three fatty acids. Triglycerides are the main constituents of body fat in humans and other animals, as well as vegetable fat. They are also present in the blood to enable the bidirectional transference of adipose fat and blood glucose from the liver, and are a major component of human skin oils. (Wikipedia) De novo biosynthesis of triglycerides is also known as the phosphatidic acid pathway, and it is mainly associated with the liver and adipose tissue. All membrane-localized enzymes are coloured dark green in the image. First, dihydroxyacetone phosphate (or glycerone phosphate) from glycolysis is used by the cytosolic enzyme glycerol-3-phosphate dehydrogenase [NAD(+)] to synthesize sn-glycerol 3-phosphate. Second, the mitochondrial outer membrane enzyme glycerol-3-phosphate acyltransferase esterifies an acyl-group to the sn-1 position of sn-glycerol 3-phosphate to form 1-acyl-sn-glycerol 3-phosphate (lysophosphatidic acid or LPA). The next three steps are localized to the endoplasmic reticulum membrane. The enzyme 1-acyl-sn-glycerol-3-phosphate acyltransferase converts LPA into phosphatidic acid (1,2-diacyl-sn-glycerol 3-phosphate) by esterifying an acyl-group to the sn-2 position of the glycerol backbone. Next, magnesium-dependent phosphatidate phosphatase catalyzes the conversion of phosphatidic acid into diacylglycerol. Last, the enzyme diacylglycerol O-acyltransferase synthesizes triacylglycerol from diacylglycerol and a fatty acyl-CoA.

Reactions:
1. NADH + Dihydroxyacetone phosphate + Hydrogen Ion => NAD + Glycerol 3-phosphate; catalysed by Glycerol-3-phosphate dehydrogenase [NAD(+)], cytoplasmic (GPD1)
2. Myristoleoyl-CoA + Glycerol 3-phosphate => Coenzyme A + LPA(14:1(9Z)/0:0); catalysed by Glycerol-3-phosphate acyltransferase 1, mitochondrial (GPAM)
3. Dihomo-gamma-Linolenoyl-CoA + LPA(14:1(9Z)/0:0) => Coenzyme A + PA(14:1(9Z)/20:3(8Z,11Z,14Z)); catalysed by 1-acyl-sn-glycerol-3-phosphate acyltransferase alpha (AGPAT1)
4. PA(14:1(9Z)/20:3(8Z,11Z,14Z)) + Water => DG(14:1(9Z)/20:3(8Z,11Z,14Z)/0:0) + Phosphate; catalysed by Phosphatidate phosphatase LPIN1 (LPIN1)
5. DG(14:1(9Z)/20:3(8Z,11Z,14Z)/0:0) + Gondoyl-CoA => TG(14:1(9Z)/20:3(8Z,11Z,14Z)/20:1(11Z)) + Coenzyme A; catalysed by Diacylglycerol O-acyltransferase 1 (DGAT1)

Linked pathways:
Glycolysis via Dihydroxyacetone phosphate

Proteins:
Glycerol-3-phosphate acyltransferase 1, mitochondrial (GPAM, Q9HCL2); Glycerol-3-phosphate dehydrogenase [NAD(+)], cytoplasmic (GPD1, P21695); 1-acyl-sn-glycerol-3-phosphate acyltransferase alpha (AGPAT1, Q99943); Diacylglycerol O-acyltransferase 1 (DGAT1, O75907); Phosphatidate phosphatase LPIN1 (LPIN1, Q14693)

Metabolites:
Coenzyme A; DG(14:1(9Z)/20:3(8Z,11Z,14Z)/0:0); Dihomo-gamma-Linolenoyl-CoA; Dihydroxyacetone phosphate; Glycerol 3-phosphate; Gondoyl-CoA; Hydrogen Ion; LPA(14:1(9Z)/0:0); Myristoleoyl-CoA; NAD; NADH; PA(14:1(9Z)/20:3(8Z,11Z,14Z)); Phosphate; TG(14:1(9Z)/20:3(8Z,11Z,14Z)/20:1(11Z)); Water

References:
PMID 18238778, PMID 21873652, PMID 16214399, PMID 8944226, PMID 24549054, PMID 7772607, PMID 14702039, PMID 17974005